EMBL GEMs Campylobacter hyointestinalis subsp hyointestinalis LMG 9260: Folate biosynthesis
Organism: Campylobacter hyointestinalis subsp hyointestinalis LMG 9260
3 reactions and 2 genes.
The model file names no subsystems; reactions are grouped by the subsystem or pathway that their identifiers have in BiGG, VMH, KEGG or MetaCyc, so a group may be only a fragment of its pathway.

reaction | equation | compartment | EC | gene rule | PMID
DHNPA_1: Dihydroneopterin aldolase | Dihydroneopterin → Glycolaldehyde + 2 Amino 4 hydroxy 6 hydroxymethyl 7 8 dihydropteridine | cytosol | - | - | -
DHPS: Dihydropteroate synthase | 4-Aminobenzoate + 2 Amino 4 hydroxy 6 hydroxymethyl 7 8 dihydropteridine → Dihydropteroate + H2O | cytosol | - | WP_064019693.1 | -
PABB | Chorismate + Ammonium → 4-amino-4-deoxychorismate + H2O | cytosol | 2.6.1.85 | WP_034962692.1 | -

Genes: WP_064019693.1, WP_034962692.1